One subsystem of AGORA 1.03 Clostridium butyricum E4 str. BoNT E BL5262, a genome-scale metabolic model of Clostridium butyricum E4 str. BoNT E BL5262: 186 reactions and 31 genes (part 1 of 2).

reaction | equation | compartment | EC | gene rule | PMID
14-methyl-hexa-decanoyl-ACP[acyl-carrier-protein] transferase | 14-methyl-hexa-decanoyl-ACP + Coenzyme A <-> acyl carrier protein + fa12coa,Anteiso-C17:0 CoA Anteisoheptadecanoyl-CoA | cytosol | - | g.2662.peg.3426 or g.2662.peg.2590 | -
2-methylbutanoyl-CoA[acyl-carrier-protein] transferase | 2-methylbutanoyl-CoA(4-) + acyl carrier protein <-> 2-methylbutanoyl-ACP,2-methylbutyryl-ACP + Coenzyme A | cytosol | - | g.2662.peg.3426 or g.2662.peg.2590 | -
12-methyl-tetra-decanoyl-ACP[acyl-carrier-protein] transferase | 12-methyl-tetra-decanoyl-ACP + Coenzyme A <-> acyl carrier protein + fa4coa,Anteiso-C15:0 CoA Anteisopentadecanoyl-CoA | cytosol | - | g.2662.peg.3426 or g.2662.peg.2590 | -
2-methylpropionyl-CoA[acyl-carrier-protein] transferase | acyl carrier protein + isobutyryl-CoA(4-) <-> 2-methylpropionyl-ACP,isobutyryl-ACP + Coenzyme A | cytosol | - | g.2662.peg.3426 or g.2662.peg.2590 | -
14-methyl-pentadecanoyl-ACP[acyl-carrier-protein] transferase | 14-methyl-pentadecanoyl-ACP + Coenzyme A <-> acyl carrier protein + fa6coa,Iso-C16:0 CoA Isohexadecanoyl-CoA | cytosol | - | g.2662.peg.3426 or g.2662.peg.2590 | -
15-methyl-hexa-decanoyl-ACP[acyl-carrier-protein] transferase | 15-methyl-hexa-decanoyl-ACP + Coenzyme A <-> acyl carrier protein + fa11coa, Iso-C17:0 CoA Isoheptadecanoyl-CoA | cytosol | - | g.2662.peg.3426 or g.2662.peg.2590 | -
13-methyl-tetra-decanoyl-ACP[acyl-carrier-protein] transferase | 13-methyl-tetra-decanoyl-ACP + Coenzyme A <-> acyl carrier protein + fa3coa,Iso-C15:0 CoA Isopentadecanoyl-CoA | cytosol | - | g.2662.peg.3426 or g.2662.peg.2590 | -
12-methyl-tridecanoyl-ACP[acyl-carrier-protein] transferase | 12-methyl-tridecanoyl-ACP + Coenzyme A <-> acyl carrier protein + fa1coa,Iso-C14:0 CoA Isotetradecanoyl-CoA | cytosol | - | g.2662.peg.3426 or g.2662.peg.2590 | -
3-methylbutanoyl-CoA[acyl-carrier-protein] transferase | acyl carrier protein + Isovaleryl-CoA <-> 3-methylbutanoyl-ACP,isovaleryl-ACP + Coenzyme A | cytosol | - | g.2662.peg.3426 or g.2662.peg.2590 | -
hexadecanoyl-ACP[acyl-carrier-protein] transferase | Coenzyme A + Palmitoyl-ACP (n-C16:0ACP) <-> acyl carrier protein + Palmitoyl-CoA (n-C16:0CoA) | cytosol | - | g.2662.peg.3426 or g.2662.peg.2590 | -
stearyl-ACP[acyl-carrier-protein] transferase | Coenzyme A + Octadecanoyl-ACP (n-C18:0ACP) <-> acyl carrier protein + Stearoyl-CoA (n-C18:0CoA) | cytosol | - | g.2662.peg.3426 or g.2662.peg.2590 | -
tetradecanoyl-ACP[acyl-carrier-protein] transferase | Coenzyme A + Myristoyl-ACP (n-C14:0ACP) <-> acyl carrier protein + Tetradecanoyl-CoA (n-C14:0CoA) | cytosol | - | g.2662.peg.3426 or g.2662.peg.2590 | -
myristoyl-1-acylglycerol-3-phosphate O-acyltransferase | 1-tetradecanoyl-sn-glycerol 3-phosphate + Tetradecanoyl-CoA (n-C14:0CoA) -> Coenzyme A + 1,2-ditetradecanoyl-sn-glycerol 3-phosphate | cytosol | - | g.2662.peg.3347 or g.2662.peg.826 | -
CDP-diacylglycerol synthetase (n-C14:0) | CTP + proton + 1,2-ditetradecanoyl-sn-glycerol 3-phosphate -> CDP-1,2-ditetradecanoylglycerol + Diphosphate | cytosol | 2.7.7.41 | g.2662.peg.2301 | -
Phosphatidylglycerol synthase (n-C14:0) | CDP-1,2-ditetradecanoylglycerol + Glycerol 3-phosphate -> CMP + proton + Phosphatidylglycerophosphate (ditetradecanoyl, n-C14:0) | cytosol | - | g.2662.peg.2316 | -
phosphatidylglycerol phosphate phosphatase (n-C14:0) | Water + Phosphatidylglycerophosphate (ditetradecanoyl, n-C14:0) -> Phosphatidylglycerol (ditetradecanoyl, n-C14:0) + hydrogenphosphate | cytosol | - | g.2662.peg.920 | -
myristoyl-cardiolipin synthase | 2 Phosphatidylglycerol (ditetradecanoyl, n-C14:0) <-> cardiolipin (tetratetradecanoyl, n-C14:0) + Glycerol | cytosol | - | g.2662.peg.3027 or g.2662.peg.1357 | -
palmitoyl-cardiolipin synthase | 2 Phosphatidylglycerol (dihexadecanoyl, n-C16:0) <-> cardiolipin (tetrahexadecanoyl, n-C16:0) + Glycerol | cytosol | - | g.2662.peg.3027 or g.2662.peg.1357 | -
stearoyl-cardiolipin synthase | 2 Phosphatidylglycerol (dioctadecanoyl, n-C18:0) <-> cardiolipin (tetraoctadecanoyl, n-C18:0) + Glycerol | cytosol | - | g.2662.peg.3027 or g.2662.peg.1357 | -
anteisopentadecanoyl-cardiolipin synthase | 2 Phosphatidylglycerol (12-methyl-tetradecanoyl, anteiso-C15) <-> cardiolipin (12-methyl-tetradecanoyl, anteiso-C15) + Glycerol | cytosol | - | g.2662.peg.3027 or g.2662.peg.1357 | -
anteisoheptadecanoyl-cardiolipin synthase | 2 Phosphatidylglycerol (14-methyl-hexadecanoyl, anteiso-C17) <-> cardiolipin (14-methyl-hexadecanoyl, anteiso-C17) + Glycerol | cytosol | - | g.2662.peg.3027 or g.2662.peg.1357 | -
isotetradecanoyl-cardiolipin synthase | 2 Phosphatidylglycerol (12-methyltridecanoyl, iso-C14) <-> cardiolipin (12-methyl-tridecanoyl, iso-C14) + Glycerol | cytosol | - | g.2662.peg.3027 or g.2662.peg.1357 | -
isopentadecanoyl-cardiolipin synthase | 2 Phosphatidylglycerol (13-methyltetradecanoyl, iso-C15) <-> cardiolipin (13-methyl-tetradecanoyl, iso-C15) + Glycerol | cytosol | - | g.2662.peg.3027 or g.2662.peg.1357 | -
isohexadecanoyl-cardiolipin synthase | 2 Phosphatidylglycerol (14-methylpentadecanoyl, iso-C16) <-> cardiolipin (14-methyl-pentadecanoyl, iso-C16) + Glycerol | cytosol | - | g.2662.peg.3027 or g.2662.peg.1357 | -
isoheptadecanoyl-cardiolipin synthase | 2 Phosphatidylglycerol (15-methyl-hexadecanoyl, iso-C17) <-> cardiolipin (15-methyl-hexadecanoyl, iso-C17) + Glycerol | cytosol | - | g.2662.peg.3027 or g.2662.peg.1357 | -
Glycerol dehydrogenase | Glycerol + Nicotinamide adenine dinucleotide -> glycerone + proton + Nicotinamide adenine dinucleotide - reduced | cytosol | 1.1.1.6 | g.2662.peg.1966 or g.2662.peg.3519 or g.2662.peg.2118 or g.2662.peg.1456 or g.2662.peg.1393 or g.2662.peg.2634 | -
dihydroxyacetone kinase | ATP + glycerone -> ADP + Dihydroxyacetone phosphate + proton | cytosol | 2.7.1.29 | g.2662.peg.567 | -
Alkaline Phosphatase | Dihydroxyacetone phosphate + Water -> glycerone + hydrogenphosphate | cytosol | 3.1.3, 3.1.3.1, 3.1.3.2 | g.2662.peg.2416 | -
Glycerol-3-Phosphate Dehydrogenase (NAD) | Glycerol 3-phosphate + Nicotinamide adenine dinucleotide <-> Dihydroxyacetone phosphate + proton + Nicotinamide adenine dinucleotide - reduced | cytosol | 1.1.1.8, 1.1.1.94 | g.2662.peg.2209 | -
glycerol-3-phosphate dehydrogenase (NADP) | Glycerol 3-phosphate + Nicotinamide adenine dinucleotide phosphate <-> Dihydroxyacetone phosphate + proton + Nicotinamide adenine dinucleotide phosphate - reduced | cytosol | 1.1.1.94 | g.2662.peg.2209 | -
Glycerol Kinase | ATP + Glycerol -> ADP + Glycerol 3-phosphate + proton | cytosol | 2.7.1.30 | g.2662.peg.1302 | -
glycerol-3-phosphate acyltransferase (C12:0) | Dodecanoyl-ACP (n-C12:0ACP) + Glycerol 3-phosphate -> 1-acyl-sn-glycerol 3-phosphate(2-) + acyl carrier protein | cytosol | 2.3.1.15 | unknown gene and g.2662.peg.2001 | -
1-tetradecanoyl-sn-glycerol 3-phosphate O-acyltransferase (n-C12:0) | 1-acyl-sn-glycerol 3-phosphate(2-) + Dodecanoyl-ACP (n-C12:0ACP) -> acyl carrier protein + 1,2-didodecanoyl-sn-glycerol 3-phosphate | cytosol | 2.3.1.51 | g.2662.peg.3347 or g.2662.peg.826 | -
CDP-diacylglycerol synthetase (n-C12:0) | CTP + proton + 1,2-didodecanoyl-sn-glycerol 3-phosphate -> CDP-1,2-didodecanoylglycerol + Diphosphate | cytosol | 2.7.7.41 | g.2662.peg.2301 | -
Phosphatidylglycerol synthase (n-C12:0) | CDP-1,2-didodecanoylglycerol + Glycerol 3-phosphate -> CMP + proton + Phosphatidylglycerophosphate (didodecanoyl, n-C12:0) | cytosol | 2.7.8.5 | g.2662.peg.2316 | -
phosphatidylglycerol phosphate phosphatase (n-C14:0) | Water + Phosphatidylglycerophosphate (didodecanoyl, n-C12:0) -> Phosphatidylglycerol (didodecanoyl, n-C12:0) + hydrogenphosphate | cytosol | 3.1.3.27 | g.2662.peg.920 | -
Phosphatidylserine syntase (n-C12:0) | CDP-1,2-didodecanoylglycerol + L-serine -> CMP + proton + phosphatidylserine (didodecanoyl, n-C12:0) | cytosol | 2.7.8.8 | g.2662.peg.4187 or g.2662.peg.2916 or g.2662.peg.709 | -
Phosphatidylserine decarboxylase (n-C12:0) | proton + phosphatidylserine (didodecanoyl, n-C12:0) -> carbon dioxide + phosphatidylethanolamine (didodecanoyl, n-C12:0) | cytosol | 4.1.1.65 | g.2662.peg.3008 | -
Lysophospholipase L1 (2-acylglycerophosphotidate, n-C12:0) | 1-acyl-sn-glycerol 3-phosphate(2-) + Water -> laurate + Glycerol 3-phosphate + proton | cytosol | - | g.2662.peg.823 or g.2662.peg.1662 | -
glycerol-3-phosphate acyltransferase (C14:0) | Glycerol 3-phosphate + Myristoyl-ACP (n-C14:0ACP) -> 1-tetradecanoyl-sn-glycerol 3-phosphate + acyl carrier protein | cytosol | 2.3.1.15 | unknown gene and g.2662.peg.2001 | -
1-tetradecanoyl-sn-glycerol 3-phosphate O-acyltransferase (n-C14:0) | 1-tetradecanoyl-sn-glycerol 3-phosphate + Myristoyl-ACP (n-C14:0ACP) -> acyl carrier protein + 1,2-ditetradecanoyl-sn-glycerol 3-phosphate | cytosol | 2.3.1.51 | g.2662.peg.3347 or g.2662.peg.826 | -
Lysophospholipase L1 (2-acylglycerophosphotidate, n-C14:0) | 1-tetradecanoyl-sn-glycerol 3-phosphate + Water -> Glycerol 3-phosphate + proton + tetradecanoate (n-C14:0) | cytosol | - | g.2662.peg.823 or g.2662.peg.1662 | -
glycerol-3-phosphate acyltransferase (C14:1) | Glycerol 3-phosphate + cis-tetradec-7-enoyl-[acyl-carrier protein] (n-C14:1) -> 1-tetradec-7-enoyl-sn-glycerol 3-phosphate + acyl carrier protein | cytosol | 2.3.1.15 | unknown gene and g.2662.peg.2001 | -
1-tetradec-7-enoyl-sn-glycerol 3-phosphate O-acyltransferase (n-C14:1) | 1-tetradec-7-enoyl-sn-glycerol 3-phosphate + cis-tetradec-7-enoyl-[acyl-carrier protein] (n-C14:1) -> acyl carrier protein + 1,2-ditetradec-7-enoyl-sn-glycerol 3-phosphate | cytosol | 2.3.1.51 | g.2662.peg.3347 or g.2662.peg.826 | -
CDP-diacylglycerol synthetase (n-C14:1) | CTP + proton + 1,2-ditetradec-7-enoyl-sn-glycerol 3-phosphate -> CDP-1,2-ditetradec-7-enoylglycerol + Diphosphate | cytosol | 2.7.7.41 | g.2662.peg.2301 | -
Phosphatidylglycerol synthase (n-C14:1) | CDP-1,2-ditetradec-7-enoylglycerol + Glycerol 3-phosphate -> CMP + proton + Phosphatidylglycerophosphate (ditetradec-7-enoyl, n-C14:1) | cytosol | - | g.2662.peg.2316 | -
phosphatidylglycerol phosphate phosphatase (n-C14:1) | Water + Phosphatidylglycerophosphate (ditetradec-7-enoyl, n-C14:1) -> Phosphatidylglycerol (ditetradec-7-enoyl, n-C14:1) + hydrogenphosphate | cytosol | - | g.2662.peg.920 | -
Phosphatidylserine syntase (n-C14:1) | CDP-1,2-ditetradec-7-enoylglycerol + L-serine -> CMP + proton + phosphatidylserine (ditetradec-7-enoyl, n-C14:1) | cytosol | - | g.2662.peg.4187 or g.2662.peg.2916 or g.2662.peg.709 | -
Phosphatidylserine decarboxylase (n-C14:1) | proton + phosphatidylserine (ditetradec-7-enoyl, n-C14:1) -> carbon dioxide + phosphatidylethanolamine (ditetradec-7-enoyl, n-C14:1) | cytosol | - | g.2662.peg.3008 | -
Lysophospholipase L1 (2-acylglycerophosphotidate, n-C14:1) | 1-tetradec-7-enoyl-sn-glycerol 3-phosphate + Water -> Glycerol 3-phosphate + proton + tetradecenoate (n-C14:1) | cytosol | - | g.2662.peg.823 or g.2662.peg.1662 | -
glycerol-3-phosphate acyltransferase (C16:0) | Glycerol 3-phosphate + Palmitoyl-ACP (n-C16:0ACP) -> 1-hexadecanoyl-sn-glycerol 3-phosphate + acyl carrier protein | cytosol | 2.3.1.15 | unknown gene and g.2662.peg.2001 | -
palmitoyl-1-acylglycerol-3-phosphate O-acyltransferase | 1-hexadecanoyl-sn-glycerol 3-phosphate + Palmitoyl-CoA (n-C16:0CoA) -> Coenzyme A + 1,2-dihexadecanoyl-sn-glycerol 3-phosphate | cytosol | - | g.2662.peg.3347 or g.2662.peg.826 | -
CDP-diacylglycerol synthetase (n-C16:0) | CTP + proton + 1,2-dihexadecanoyl-sn-glycerol 3-phosphate -> CDP-1,2-dihexadecanoylglycerol + Diphosphate | cytosol | 2.7.7.41 | g.2662.peg.2301 | -
Phosphatidylglycerol synthase (n-C16:0) | CDP-1,2-dihexadecanoylglycerol + Glycerol 3-phosphate -> CMP + proton + Phosphatidylglycerophosphate (dihexadecanoyl, n-C16:0) | cytosol | 2.7.8.5 | g.2662.peg.2316 | -
phosphatidylglycerol phosphate phosphatase (n-C16:0) | Water + Phosphatidylglycerophosphate (dihexadecanoyl, n-C16:0) -> Phosphatidylglycerol (dihexadecanoyl, n-C16:0) + hydrogenphosphate | cytosol | 3.1.3.27 | g.2662.peg.920 | -
Phosphatidylserine syntase (n-C16:0) | CDP-1,2-dihexadecanoylglycerol + L-serine -> CMP + proton + phosphatidylserine (dihexadecanoyl, n-C16:0) | cytosol | 2.7.8.8 | g.2662.peg.4187 or g.2662.peg.2916 or g.2662.peg.709 | -
Phosphatidylserine decarboxylase (n-C16:0) | proton + phosphatidylserine (dihexadecanoyl, n-C16:0) -> carbon dioxide + phosphatidylethanolamine (dihexadecanoyl, n-C16:0) | cytosol | 4.1.1.65 | g.2662.peg.3008 | -
1-hexadecanoyl-sn-glycerol 3-phosphate O-acyltransferase (n-C16:0) | 1-hexadecanoyl-sn-glycerol 3-phosphate + Palmitoyl-ACP (n-C16:0ACP) -> acyl carrier protein + 1,2-dihexadecanoyl-sn-glycerol 3-phosphate | cytosol | 2.3.1.51 | g.2662.peg.3347 or g.2662.peg.826 | -
Lysophospholipase L1 (2-acylglycerophosphotidate, n-C16:0) | 1-hexadecanoyl-sn-glycerol 3-phosphate + Water -> Glycerol 3-phosphate + proton + Hexadecanoate (n-C16:0) | cytosol | - | g.2662.peg.823 or g.2662.peg.1662 | -
glycerol-3-phosphate acyltransferase (C16:1) | Glycerol 3-phosphate + cis-hexadec-9-enoyl-[acyl-carrier protein] (n-C16:1) -> 1-hexadec-9-enoyl-sn-glycerol 3-phosphate + acyl carrier protein | cytosol | 2.3.1.15 | unknown gene and g.2662.peg.2001 | -
1-hexadec-7-enoyl-sn-glycerol 3-phosphate O-acyltransferase (n-C16:1) | 1-hexadec-9-enoyl-sn-glycerol 3-phosphate + cis-hexadec-9-enoyl-[acyl-carrier protein] (n-C16:1) -> acyl carrier protein + 1,2-dihexadec-9-enoyl-sn-glycerol 3-phosphate | cytosol | 2.3.1.51 | g.2662.peg.3347 or g.2662.peg.826 | -
CDP-diacylglycerol synthetase (n-C16:1) | CTP + proton + 1,2-dihexadec-9-enoyl-sn-glycerol 3-phosphate -> CDP-1,2-dihexadec-9-enoylglycerol + Diphosphate | cytosol | 2.7.7.41 | g.2662.peg.2301 | -
Phosphatidylglycerol synthase (n-C16:1) | CDP-1,2-dihexadec-9-enoylglycerol + Glycerol 3-phosphate -> CMP + proton + Phosphatidylglycerophosphate (dihexadec-9-enoyl, n-C16:1) | cytosol | 2.7.8.5 | g.2662.peg.2316 | -
phosphatidylglycerol phosphate phosphatase (n-C16:1) | Water + Phosphatidylglycerophosphate (dihexadec-9-enoyl, n-C16:1) -> Phosphatidylglycerol (dihexadec-9-enoyl, n-C16:1) + hydrogenphosphate | cytosol | 3.1.3.27 | g.2662.peg.920 | -
Phosphatidylserine syntase (n-C16:1) | CDP-1,2-dihexadec-9-enoylglycerol + L-serine -> CMP + proton + phosphatidylserine (dihexadec-9-enoyl, n-C16:1) | cytosol | 2.7.8.8 | g.2662.peg.4187 or g.2662.peg.2916 or g.2662.peg.709 | -
Phosphatidylserine decarboxylase (n-C16:1) | proton + phosphatidylserine (dihexadec-9-enoyl, n-C16:1) -> carbon dioxide + phosphatidylethanolamine (dihexadec-9enoyl, n-C16:1) | cytosol | 4.1.1.65 | g.2662.peg.3008 | -
Lysophospholipase L1 (2-acylglycerophosphotidate, n-C16:1) | 1-hexadec-9-enoyl-sn-glycerol 3-phosphate + Water -> Glycerol 3-phosphate + proton + Hexadecenoate (n-C16:1) | cytosol | - | g.2662.peg.823 or g.2662.peg.1662 | -
glycerol-3-phosphate acyltransferase (C18:0) | Glycerol 3-phosphate + Octadecanoyl-ACP (n-C18:0ACP) -> 1-octadecanoyl-sn-glycerol 3-phosphate + acyl carrier protein | cytosol | 2.3.1.15 | unknown gene and g.2662.peg.2001 | -
stearoyl-1-acylglycerol-3-phosphate O-acyltransferase | 1-octadecanoyl-sn-glycerol 3-phosphate + Stearoyl-CoA (n-C18:0CoA) -> Coenzyme A + 1,2-dioctadecanoyl-sn-glycerol 3-phosphate | cytosol | - | g.2662.peg.3347 or g.2662.peg.826 | -
CDP-diacylglycerol synthetase (n-C18:0) | CTP + proton + 1,2-dioctadecanoyl-sn-glycerol 3-phosphate -> CDP-1,2-dioctadecanoylglycerol + Diphosphate | cytosol | 2.7.7.41 | g.2662.peg.2301 | -
Phosphatidylglycerol synthase (n-C18:0) | CDP-1,2-dioctadecanoylglycerol + Glycerol 3-phosphate -> CMP + proton + Phosphatidylglycerophosphate (dioctadecanoyl, n-C18:0) | cytosol | 2.7.8.5 | g.2662.peg.2316 | -
phosphatidylglycerol phosphate phosphatase (n-C18:0) | Water + Phosphatidylglycerophosphate (dioctadecanoyl, n-C18:0) -> Phosphatidylglycerol (dioctadecanoyl, n-C18:0) + hydrogenphosphate | cytosol | 3.1.3.27 | g.2662.peg.920 | -
Phosphatidylserine syntase (n-C18:0) | CDP-1,2-dioctadecanoylglycerol + L-serine -> CMP + proton + phosphatidylserine (dioctadecanoyl, n-C18:0) | cytosol | 2.7.8.8 | g.2662.peg.4187 or g.2662.peg.2916 or g.2662.peg.709 | -
Phosphatidylserine decarboxylase (n-C18:0) | proton + phosphatidylserine (dioctadecanoyl, n-C18:0) -> carbon dioxide + phosphatidylethanolamine (dioctadecanoyl, n-C18:0) | cytosol | 4.1.1.65 | g.2662.peg.3008 | -
Phosphatidate phosphatase (n-C18:0) | Water + 1,2-dioctadecanoyl-sn-glycerol 3-phosphate -> 1,2-Diacyl-sn-glycerol (dioctadecanoyl, n-C18:0) + hydrogenphosphate | cytosol | - | - | -
diacylglycerol kinase (n-C18:0) | 1,2-Diacyl-sn-glycerol (dioctadecanoyl, n-C18:0) + ATP -> ADP + proton + 1,2-dioctadecanoyl-sn-glycerol 3-phosphate | cytosol | - | g.2662.peg.4101 | -
1-octadecanoyl-sn-glycerol 3-phosphate O-acyltransferase (n-C18:0) | 1-octadecanoyl-sn-glycerol 3-phosphate + Octadecanoyl-ACP (n-C18:0ACP) -> acyl carrier protein + 1,2-dioctadecanoyl-sn-glycerol 3-phosphate | cytosol | 2.3.1.51 | g.2662.peg.3347 or g.2662.peg.826 | -
Lysophospholipase L1 (2-acylglycerophosphotidate, n-C18:0) | 1-octadecanoyl-sn-glycerol 3-phosphate + Water -> Glycerol 3-phosphate + proton + octadecanoate (n-C18:0) | cytosol | - | g.2662.peg.823 or g.2662.peg.1662 | -
glycerol-3-phosphate acyltransferase (C18:1) | Glycerol 3-phosphate + cis-octadec-11-enoyl-[acyl-carrier protein] (n-C18:1) -> 1-octadec-11-enoyl-sn-glycerol 3-phosphate + acyl carrier protein | cytosol | 2.3.1.15 | unknown gene and g.2662.peg.2001 | -
1-octadec-7-enoyl-sn-glycerol 3-phosphate O-acyltransferase (n-C18:1) | 1-octadec-11-enoyl-sn-glycerol 3-phosphate + cis-octadec-11-enoyl-[acyl-carrier protein] (n-C18:1) -> acyl carrier protein + 1,2-dioctadec-11-enoyl-sn-glycerol 3-phosphate | cytosol | 2.3.1.51 | g.2662.peg.3347 or g.2662.peg.826 | -
CDP-diacylglycerol synthetase (n-C18:1) | CTP + proton + 1,2-dioctadec-11-enoyl-sn-glycerol 3-phosphate -> CDP-1,2-dioctadec-11-enoylglycerol + Diphosphate | cytosol | 2.7.7.41 | g.2662.peg.2301 | -
Phosphatidylglycerol synthase (n-C18:1) | CDP-1,2-dioctadec-11-enoylglycerol + Glycerol 3-phosphate -> CMP + proton + Phosphatidylglycerophosphate (dioctadec-11-enoyl, n-C18:1) | cytosol | 2.7.8.5 | g.2662.peg.2316 | -
phosphatidylglycerol phosphate phosphatase (n-C18:1) | Water + Phosphatidylglycerophosphate (dioctadec-11-enoyl, n-C18:1) -> Phosphatidylglycerol (dioctadec-11-enoyl, n-C18:1) + hydrogenphosphate | cytosol | 3.1.3.27 | g.2662.peg.920 | -
Phosphatidylserine syntase (n-C18:1) | CDP-1,2-dioctadec-11-enoylglycerol + L-serine -> CMP + proton + phosphatidylserine (dioctadec-11-enoyl, n-C18:1) | cytosol | 2.7.8.8 | g.2662.peg.4187 or g.2662.peg.2916 or g.2662.peg.709 | -
Phosphatidylserine decarboxylase (n-C18:1) | proton + phosphatidylserine (dioctadec-11-enoyl, n-C18:1) -> carbon dioxide + phosphatidylethanolamine (dioctadec-11-enoyl, n-C18:1) | cytosol | 4.1.1.65 | g.2662.peg.3008 | -
Lysophospholipase L1 (2-acylglycerophosphotidate, n-C18:1) | 1-octadec-11-enoyl-sn-glycerol 3-phosphate + Water -> Glycerol 3-phosphate + proton + octadecenoate (n-C18:1) | cytosol | - | g.2662.peg.823 or g.2662.peg.1662 | -
anteisopentadecanoyl-glycerol-3-phosphate O-acyltransferase | fa4coa,Anteiso-C15:0 CoA Anteisopentadecanoyl-CoA + Glycerol 3-phosphate + proton -> 1-anteisopentadecanoyl-sn-glycerol 3-phosphate (12-methyl-tetradecanoyl, anteiso-C15) + Coenzyme A | cytosol | - | unknown gene and g.2662.peg.2001 | -
anteisopentadecanoyl-1-acylglycerol-3-phosphate O-acyltransferase | 1-anteisopentadecanoyl-sn-glycerol 3-phosphate (12-methyl-tetradecanoyl, anteiso-C15) + fa4coa,Anteiso-C15:0 CoA Anteisopentadecanoyl-CoA -> Coenzyme A + proton + 1,2-dianteisopentadecanoyl-sn-glycerol 3-phosphate (12-methyl-tetradecanoyl, anteiso-C15) | cytosol | - | g.2662.peg.3347 or g.2662.peg.826 | -
anteisopentadecanoyl-phosphatidate cytidylyltransferase | CTP + proton + 1,2-dianteisopentadecanoyl-sn-glycerol 3-phosphate (12-methyl-tetradecanoyl, anteiso-C15) -> CDP-1,2-dianteisopentadecanoylglycerol (12-methyl-tetradecanoyl, anteiso-C15) + Diphosphate | cytosol | - | g.2662.peg.2301 | -
anteisopentadecanoyl-CDPdiacylglycerolsn-glycerol-3-phosphate 3-phosphatidyltransferase | CDP-1,2-dianteisopentadecanoylglycerol (12-methyl-tetradecanoyl, anteiso-C15) + Glycerol 3-phosphate -> CMP + proton + Phosphatidylglycerophosphate (12-methyl-tetradecanoyl, anteiso-C15) | cytosol | - | g.2662.peg.2316 | -
anteisopentadecanoyl-Phosphatidylglycerophosphate phosphohydrolase | Water + Phosphatidylglycerophosphate (12-methyl-tetradecanoyl, anteiso-C15) -> Phosphatidylglycerol (12-methyl-tetradecanoyl, anteiso-C15) + hydrogenphosphate | cytosol | - | g.2662.peg.920 | -
anteisopentadecanoyl-CDPdiacylglycerol-serine O-phosphatidyltransferase | CDP-1,2-dianteisopentadecanoylglycerol (12-methyl-tetradecanoyl, anteiso-C15) + L-serine -> CMP + proton + Phosphatidylserine (12-methyl-tetradecanoyl, anteiso-C15) | cytosol | - | g.2662.peg.4187 or g.2662.peg.2916 or g.2662.peg.709 | -
anteisopentadecanoyl-phosphatidylserine decarboxylase | proton + Phosphatidylserine (12-methyl-tetradecanoyl, anteiso-C15) -> carbon dioxide + Phosphatidylethanolamine (12-methyl-tetradecanoyl, anteiso-C15) | cytosol | - | g.2662.peg.3008 | -
anteisoheptadecanoyl-glycerol-3-phosphate O-acyltransferase | fa12coa,Anteiso-C17:0 CoA Anteisoheptadecanoyl-CoA + Glycerol 3-phosphate -> 1-anteisoheptadecanoyl-sn-glycerol 3-phosphate (14-methyl-hexadecanoyl, anteiso-C17) + Coenzyme A | cytosol | - | unknown gene and g.2662.peg.2001 | -
anteisoheptadecanoyl-1-acylglycerol-3-phosphate O-acyltransferase | 1-anteisoheptadecanoyl-sn-glycerol 3-phosphate (14-methyl-hexadecanoyl, anteiso-C17) + fa12coa,Anteiso-C17:0 CoA Anteisoheptadecanoyl-CoA -> Coenzyme A + 1,2-dianteisoheptadecanoyl-sn-glycerol 3-phosphate (14-methyl-hexadecanoyl, anteiso-C17) | cytosol | - | g.2662.peg.3347 or g.2662.peg.826 | -
anteisoheptadecanoyl-phosphatidate cytidylyltransferase | CTP + proton + 1,2-dianteisoheptadecanoyl-sn-glycerol 3-phosphate (14-methyl-hexadecanoyl, anteiso-C17) -> CDP-1,2-dianteisoheptadecanoylglycerol (14-methyl-hexadecanoyl, anteiso-C17) + Diphosphate | cytosol | - | g.2662.peg.2301 | -

Subsystem: Glycerophospholipid metabolism